One subsystem of CP022561 (sDiegoMart/coralme), a genome-scale metabolic model of an organism or community that the file does not name: 3 reactions and 5 genes.
The model file names no subsystems; reactions are grouped by the subsystem or pathway that their identifiers have in BiGG, VMH, KEGG or MetaCyc, so a group may be only a fragment of its pathway.

1. Pyruvate carboxylase, EC 6.4.1.1
   ATP + Pyruvate + Bicarbonate -> ADP + Phosphate + H+ + Oxaloacetate  (cytosol)
   Genes: G_PA14_71740 [CHN49_27460] and G_PA14_71720 [CHN49_27455]

2. Pyruvate dehydrogenase (dihydrolipoamide dehydrogenase) reversible, EC 1.8.1.-, 1.8.1.4
   NAD+ + Dihydrolipoamide -> H+ + NADH + Lipoamide  (cytosol)
   Genes: G_PA14_43970 [CHN49_08630] or G_PA14_63850 [CHN49_27555]

3. Oxoglutarate dehydrogenase (lipoamide), EC 1.2.4.2
   H+ + 2-Oxoglutarate + Lipoamide <-> CO2 + S Succinyldihydrolipoamide  (cytosol)
   Genes: G_PA14_44010 [CHN49_08620]

Subsystem: TCA cycle